Cardiolipin Biosynthesis CL(16:0/16:0/14:0/18:1(9Z)) (SMP0669145)

Organism: Escherichia coli (strain ATCC 8739 / DSM 1576 / Crooks)
Category: Metabolite Pathway / Metabolic
Propagated by homology from SMP0641413

Description
Phospholipids are membrane components in E. coli. The major phospholipids of E. coli are phosphatidylethanolamine, phosphatidylglycerol, and cardiolipin. All phospholipids contain sn-glycerol-3-phosphate esterified with fatty acids at the sn-1 and sn-2 positions. The reaction starts from a glycerone phosphate (dihydroxyacetone phosphate) produced in glycolysis. The glycerone phosphate is transformed into an sn-glycerol 3-phosphate (glycerol 3 phosphate) by NADPH-driven glycerol-3-phosphate dehydrogenase. sn-Glycerol 3-phosphate is transformed to a 1-acyl-sn-glycerol 3-phosphate (lysophosphatidic acid). This can be achieved by an sn-glycerol-3-phosphate acyltransferase that interacts either with a long-chain acyl-CoA or with an acyl-[acp]. The 1-acyl-sn-glycerol 3-phosphate is transformed into a 1,2-diacyl-sn-glycerol 3-phosphate (phosphatidic acid) through a 1-acylglycerol-3-phosphate O-acyltransferase. This compound is then converted into a CPD-diacylglycerol through a CTP phosphatidate cytididyltransferase. CPD-diacylglycerol can be transformed either into an L-1-phosphatidylserine or an L-1-phosphatidylglycerol-phosphate through a phosphatidylserine synthase or a phosphatidylglycerophosphate synthase, respectively. The L-1-phosphatidylserine transforms into L-1-phosphatidylethanolamine through a phosphatidylserine decarboxylase. On the other hand, L-1-phosphatidylglycerol-phosphate gets transformed into an L-1-phosphatidyl-glycerol through a phosphatidylglycerophosphatase. These 2 products combine to produce a cardiolipin and an ethanolamine. The L-1 phosphatidyl-glycerol can also interact with cardiolipin synthase resulting in a glycerol and a cardiolipin.

References
PMID 8041620, PMID 9278503, PMID 16738553, PMID 10074094, PMID 6251087, PMID 6997313, PMID 1557036, PMID 2995358, PMID 2002065, PMID 9205837, PMID 3042771, PMID 7610040, PMID 2846511, PMID 8940025, PMID 9097039, PMID 2846510, PMID 8905232